A KEGG organism pathway
Organism: Streptococcus suis GZ1 (serotype 2) (Prokaryotes > Bacteria > Bacilli > Streptococcus)
Genes are placed on KEGG's reference pathway by orthology. The organism may not use every step.

Reaction sequence 1:
1. D-Glucose 1-phosphate => dTDP-glucose. dTTP + D-Glucose 1-phosphate <=> Diphosphate + dTDP-glucose (R02328, EC 2.7.7.24). Catalysed by glucose-1-phosphate thymidylyltransferase: SSGZ1_1152.
2. dTDP-glucose => dTDP-4-oxo-6-deoxy-D-glucose. dTDP-glucose <=> dTDP-4-oxo-6-deoxy-D-glucose + H2O (R06513, EC 4.2.1.46). Catalysed by dTDP-glucose 4,6-dehydratase: SSGZ1_1149.
3. dTDP-4-oxo-6-deoxy-D-glucose <=> dTDP-4-dehydro-beta-L-rhamnose (R06514, EC 5.1.3.13). Catalysed by dTDP-4-dehydrorhamnose 3,5-epimerase: SSGZ1_1151.
4. dTDP-4-dehydro-beta-L-rhamnose => dTDP-L-rhamnose. dTDP-L-rhamnose + NADP+ <=> dTDP-4-dehydro-beta-L-rhamnose + NADPH + H+ (R02777, EC 1.1.1.133). Catalysed by dTDP-4-dehydrorhamnose reductase: SSGZ1_1148.

Compounds on the reference map, across all species:
D-Glucose 1-phosphate; dTDP-4-dehydro-beta-L-rhamnose; dTDP-glucose; dTDP-6-deoxy-beta-L-talose; dTDP-L-rhamnose; dTDP-4-amino-4,6-dideoxy-D-glucose; dTDP-D-glucuronate; dTDP-3,4-dioxo-2,6-dideoxy-D-glucose; dTDP-D-fucose; dTDP-4-dimethylamino-4,6-dideoxy-5-C-methyl-D-allose; dTDP-4-oxo-5-C-methyl-L-rhamnose; dTDP-4-amino-4,6-dideoxy-5-C-methyl-D-allose; dTDP-4-oxo-6-deoxy-D-glucose; dTDP-3-oxo-6-deoxy-D-glucose; dTDP-3-oxo-4,6-dideoxy-D-glucose; dTDP-3-amino-3,4,6-trideoxy-D-glucose; dTDP-D-desosamine; dTDP-6-deoxy-D-allose; dTDP-3-methyl-4-oxo-2,6-dideoxy-L-allose; dTDP-L-mycarose; Maltol; dTDP-L-megosamine; dTDP-L-olivose; dTDP-L-oleandrose; dTDP-4-oxo-2,6-dideoxy-D-glucose; dTDP-3-amino-3,6-dideoxy-D-glucose; dTDP-4-oxo-6-deoxy-D-allose; dTDP-4-oxo-2,6-dideoxy-L-mannose; dTDP-4-oxo-2,6-dideoxy-D-allose; dTDP-D-mycaminose; dTDP-3-amino-2,3,6-trideoxy-4-keto-D-glucose; dTDP-5-dimethyl-L-lyxose; dTDP-3-oxo-2,6-dideoxy-D-glucose; dTDP-2,6-dideoxy-D-kanosamine; dTDP-D-angolosamine; dTDP-4-oxo-2,3,6-trideoxy-D-glucose; dTDP-4-amino-2,3,4,6-tetradeoxy-D-glucose; dTDP-D-forosamine; dTDP-3-methyl-4-oxo-2,6-dideoxy-D-glucose; dTDP-3-amino-3,6-dideoxy-alpha-D-galactopyranose; dTDP-3-dimethylamino-3,6-dideoxy-alpha-D-galactopyranose; dTDP-3-dehydro-6-deoxy-alpha-D-galactopyranose; dTDP-3-acetamido-3,6-dideoxy-alpha-D-galactopyranose; dTDP-alpha-D-fucofuranose; dTDP-3-O-methyl-4-oxo-2,6-dideoxy-L-mannose; dTDP-3-N,N-dimethylamino-2,3,6-trideoxy-4-keto-D-glucose; dTDP-3-N,N-dimethylamino-4-oxo-2,3,6-trideoxy-L-allose; dTDP-4-hydroxyamino-4,6-dideoxy-alpha-D-glucose; dTDP-4-deoxy-4-thio-alpha-D-digitoxose; dTDP-3-O-methyl-beta-L-rhamnose; dTDP-4-oxo-alpha-D-xylose; dTDP-4-oxo-2-deoxy-alpha-D-pentos-2-ene; dTDP-4-oxo-2-deoxy-beta-L-xylose; dTDP-4-amino-2,4-dideoxy-beta-L-xylose; dTDP-4-methylamino-2,4-dideoxy-beta-L-xylose; dTDP-4-ethylamino-3-O-methyl-2,4-dideoxy-L-threo-pentopyranose; dTDP-3-methyl-4-oxo-alpha-D-ribopyranose; dTDP-madurosamine

This pathway is Polyketide sugar unit biosynthesis - Streptococcus suis GZ1 (serotype 2).
KEGG pathway ssw00523
Class: Metabolism > Metabolism of terpenoids and polyketides

Modules complete in this genome:
* dTDP-L-Rha biosynthesis, Glc-1P => dTDP-L-Rha (M00793)

Related pathways:
* Novobiocin biosynthesis; Amino sugar and nucleotide sugar metabolism; Streptomycin biosynthesis
